Reactions with no subsystem in Homo sapiens (part 11 of 12)
Subsystem of Generic genome-scale metabolic model of Homo sapiens (vttresearch/Comp2GPR), a genome-scale metabolic model of Homo sapiens. It holds 1522 reactions and 1065 genes.

reaction | equation | compartment | EC | gene rule | PMID
MAR06436: 3-hydroxyacyl-CoA dehydrogenase (5-carboxy-alpha-chromanol) | 5-carboxy-alpha-chromanol + ATP + CoA + 2 H2O + NAD+ + O2 -> 3-carboxy-alpha-chromanol + AMP + 2 H+ + H2O2 + NADH + PPi + propanoyl-CoA | mitochondria | 1.1.1.35, 1.3.3.6, 2.3.1.176, 2.3.1.16, 3.1.2.2, 4.2.1.17, 5.1.99.4, 6.2.1.- | ACAA1 or HSD17B10 or HADHA or ACOX3 or ACOT7 or ACOT8 or ACOT2 or ECHS1 or SLC27A1 or HSD17B4 or BAAT or HADHB or HADH or SLC27A2 or SLC27A3 or AASDH or ACOX1 or ACSF2 or SLC27A4 or ACAA2 or ACSF3 or ACOT4 or ACOT1 or AMACR | -
MAR06441: leukotriene-B4 20-monooxygenase (gamma-tocotrienol) | gamma-tocotrienol + H+ + NADPH + O2 -> 13-hydroxy-gamma-tocotrienol + H2O + NADP+ | cytosol | 1.14.14.94 | CYP4F11 or CYP4F22 or CYP4F2 or CYP4F8 or CYP4F3 | 11997390, 10191290, 12368403, 11997390, 10191290, 12368403
MAR06442: leukotriene-B4 20-monooxygenase (gamma-tocotrienol) | gamma-tocotrienol + H+ + NADPH + O2 -> 13-hydroxy-gamma-tocotrienol + H2O + NADP+ | endoplasmic reticulum | 1.14.14.94 | CYP4F11 or CYP4F22 or CYP4F2 or CYP4F8 or CYP4F3 | 11997390, 10191290, 12368403, 11997390, 10191290, 12368403
MAR06447: 13-carboxy-gamma-tocotrienol oxidation | 13-carboxy-gamma-tocotrienol + ATP + CoA + 2 H2O + NAD+ -> 11-carboxy-gamma-tocotrienol + AMP + 2 H+ + NADH + PPi + propanoyl-CoA | mitochondria | - | - | -
MAR06448: 3-hydroxyacyl-CoA dehydrogenase (11-carboxy-gamma-tocotrienol) | 11-carboxy-gamma-tocotrienol + ATP + CoA + 2 H2O + NAD+ + O2 -> 9-carboxy-gamma-tocotrienol + acetyl-CoA + AMP + 2 H+ + H2O2 + NADH + PPi | mitochondria | 1.1.1.35, 1.3.1.34, 1.3.3.6, 2.3.1.16, 3.1.2.2, 3.1.2.27, 4.2.1.17, 5.1.99.4, 5.3.3.8, 6.2.1.- | ACAA1 or HSD17B10 or HADHA or ACOX3 or ACOT7 or ACOT8 or DECR1 or ACOT2 or ECHS1 or SLC27A1 or HSD17B4 or BAAT or HADHB or HADH or SLC27A2 or SLC27A3 or AASDH or ACOX1 or ACSF2 or SLC27A4 or ACAA2 or ECI1 or ACSF3 or ACOT4 or ACOT1 or ECI2 or AMACR or DECR2 | -
MAR06450: 3-hydroxyacyl-CoA dehydrogenase (9-carboxy-gamma-tocotrienol) | 9-carboxy-gamma-tocotrienol + ATP + CoA + 2 H2O + NAD+ -> 7-carboxy-gamma-tocotrienol + AMP + 2 H+ + NADH + PPi + propanoyl-CoA | mitochondria | 1.1.1.35, 1.3.3.6, 2.3.1.176, 2.3.1.16, 3.1.2.2, 4.2.1.17, 5.1.99.4, 6.2.1.- | ACAA1 or HSD17B10 or HADHA or ACOX3 or ACOT7 or ACOT8 or ACOT2 or ECHS1 or SLC27A1 or HSD17B4 or BAAT or HADHB or HADH or SLC27A2 or SLC27A3 or AASDH or ACOX1 or ACSF2 or SLC27A4 or ACAA2 or ACSF3 or ACOT4 or ACOT1 or AMACR | -
MAR06451: 3-hydroxyacyl-CoA dehydrogenase (7-carboxy-gamma-tocotrienol) | 7-carboxy-gamma-tocotrienol + ATP + CoA + 2 H2O + O2 -> 5-carboxy-gamma-chromanol + acetyl-CoA + AMP + H+ + H2O2 + PPi | mitochondria | 1.1.1.35, 1.3.1.34, 1.3.3.6, 2.3.1.16, 3.1.2.2, 3.1.2.27, 4.2.1.17, 5.1.99.4, 5.3.3.8, 6.2.1.- | ACAA1 or HSD17B10 or HADHA or ACOX3 or ACOT7 or ACOT8 or DECR1 or ACOT2 or ECHS1 or SLC27A1 or HSD17B4 or BAAT or HADHB or HADH or SLC27A2 or SLC27A3 or AASDH or ACOX1 or ACSF2 or SLC27A4 or ACAA2 or ECI1 or ACSF3 or ACOT4 or ACOT1 or ECI2 or AMACR or DECR2 | -
MAR06453: 3-hydroxyacyl-CoA dehydrogenase (5-carboxy-gamma-chromanol) | 5-carboxy-gamma-chromanol + ATP + CoA + 2 H2O + NAD+ + O2 -> AMP + gamma-carboxyethyl-hydroxychroman + 2 H+ + H2O2 + NADH + PPi + propanoyl-CoA | mitochondria | 1.1.1.35, 1.3.3.6, 2.3.1.176, 2.3.1.16, 3.1.2.2, 4.2.1.17, 5.1.99.4, 6.2.1.- | ACAA1 or HSD17B10 or HADHA or ACOX3 or ACOT7 or ACOT8 or ACOT2 or ECHS1 or SLC27A1 or HSD17B4 or BAAT or HADHB or HADH or SLC27A2 or SLC27A3 or AASDH or ACOX1 or ACSF2 or SLC27A4 or ACAA2 or ACSF3 or ACOT4 or ACOT1 or AMACR | -
MAR06465: leukotriene-B4 20-monooxygenase (gamma-tocopherol) | gamma-tocopherol + H+ + NADPH + O2 -> 13-hydroxy-gamma-tocopherol + H2O + NADP+ | endoplasmic reticulum | 1.14.14.94 | CYP4F11 or CYP4F22 or CYP4F2 or CYP4F8 or CYP4F3 | 11997390
MAR06470: 13-carboxy-gamma-tocopherol oxidation | 13-carboxy-gamma-tocopherol + ATP + CoA + 2 H2O + NAD+ + O2 -> 11-carboxy-gamma-chromanol + AMP + 2 H+ + H2O2 + NADH + PPi + propanoyl-CoA | mitochondria | - | - | -
MAR06471: 3-hydroxyacyl-CoA dehydrogenase (11-carboxy-gamma-chromanol) | 11-carboxy-gamma-chromanol + ATP + CoA + 2 H2O + NAD+ + O2 -> 9-carboxy-gamma-chromanol + acetyl-CoA + AMP + 2 H+ + H2O2 + NADH + PPi | mitochondria | 1.1.1.35, 1.3.3.6, 2.3.1.176, 2.3.1.16, 3.1.2.2, 4.2.1.17, 5.1.99.4, 6.2.1.- | ACAA1 or HSD17B10 or HADHA or ACOX3 or ACOT7 or ACOT8 or ACOT2 or ECHS1 or SLC27A1 or HSD17B4 or BAAT or HADHB or HADH or SLC27A2 or SLC27A3 or AASDH or ACOX1 or ACSF2 or SLC27A4 or ACAA2 or ACSF3 or ACOT4 or ACOT1 or AMACR | -
MAR06472: 3-hydroxyacyl-CoA dehydrogenase (9-carboxy-gamma-chromanol) | 9-carboxy-gamma-chromanol + ATP + CoA + 2 H2O + NAD+ + O2 -> 7-carboxy-gamma-chromanol + AMP + 2 H+ + H2O2 + NADH + PPi + propanoyl-CoA | mitochondria | 1.1.1.35, 1.3.3.6, 2.3.1.176, 2.3.1.16, 3.1.2.2, 4.2.1.17, 5.1.99.4, 6.2.1.- | ACAA1 or HSD17B10 or HADHA or ACOX3 or ACOT7 or ACOT8 or ACOT2 or ECHS1 or SLC27A1 or HSD17B4 or BAAT or HADHB or HADH or SLC27A2 or SLC27A3 or AASDH or ACOX1 or ACSF2 or SLC27A4 or ACAA2 or ACSF3 or ACOT4 or ACOT1 or AMACR | -
MAR06473: 3-hydroxyacyl-CoA dehydrogenase (7-carboxy-gamma-chromanol) | 7-carboxy-gamma-chromanol + ATP + CoA + 2 H2O + NAD+ + O2 -> 5-carboxy-gamma-chromanol + acetyl-CoA + AMP + 2 H+ + H2O2 + NADH + PPi | mitochondria | 1.1.1.35, 1.3.3.6, 2.3.1.176, 2.3.1.16, 3.1.2.2, 4.2.1.17, 5.1.99.4, 6.2.1.- | ACAA1 or HSD17B10 or HADHA or ACOX3 or ACOT7 or ACOT8 or ACOT2 or ECHS1 or SLC27A1 or HSD17B4 or BAAT or HADHB or HADH or SLC27A2 or SLC27A3 or AASDH or ACOX1 or ACSF2 or SLC27A4 or ACAA2 or ACSF3 or ACOT4 or ACOT1 or AMACR | -
MAR06482: 13-carboxy-alpha-tocopherol oxidation | 13-carboxy-alpha-tocopherol + ATP + CoA + 2 H2O + NAD+ + O2 -> 11-carboxy-alpha-chromanol + AMP + 2 H+ + H2O2 + NADH + PPi + propanoyl-CoA | mitochondria | - | - | -
MAR06484: 3-hydroxyacyl-CoA dehydrogenase (11-carboxy-alpha-chromanol) | 11-carboxy-alpha-chromanol + ATP + CoA + 2 H2O + NAD+ + O2 -> 9-carboxy-alpha-chromanol + acetyl-CoA + AMP + 2 H+ + H2O2 + NADH + PPi | mitochondria | 1.1.1.35, 1.3.3.6, 2.3.1.176, 2.3.1.16, 3.1.2.2, 4.2.1.17, 5.1.99.4, 6.2.1.- | ACAA1 or HSD17B10 or HADHA or ACOX3 or ACOT7 or ACOT8 or ACOT2 or ECHS1 or SLC27A1 or HSD17B4 or BAAT or HADHB or HADH or SLC27A2 or SLC27A3 or AASDH or ACOX1 or ACSF2 or SLC27A4 or ACAA2 or ACSF3 or ACOT4 or ACOT1 or AMACR | -
MAR06486: 3-hydroxyacyl-CoA dehydrogenase (9-carboxy-alpha-chromanol) | 9-carboxy-alpha-chromanol + ATP + CoA + 2 H2O + NAD+ + O2 -> 7-carboxy-alpha-chromanol + AMP + 2 H+ + H2O2 + NADH + PPi + propanoyl-CoA | mitochondria | 1.1.1.35, 1.3.3.6, 2.3.1.176, 2.3.1.16, 3.1.2.2, 4.2.1.17, 5.1.99.4, 6.2.1.- | ACAA1 or HSD17B10 or HADHA or ACOX3 or ACOT7 or ACOT8 or ACOT2 or ECHS1 or SLC27A1 or HSD17B4 or BAAT or HADHB or HADH or SLC27A2 or SLC27A3 or AASDH or ACOX1 or ACSF2 or SLC27A4 or ACAA2 or ACSF3 or ACOT4 or ACOT1 or AMACR | -
MAR06488: 7-carboxy-alpha-chromanol oxidation | 7-carboxy-alpha-chromanol + ATP + CoA + 2 H2O + NAD+ + O2 -> 5-carboxy-alpha-chromanol + acetyl-CoA + AMP + 2 H+ + H2O2 + NADH + PPi | mitochondria | - | - | -
MAR06523: peroxidase (thiocyanate) | H+ + H2O2 + thiocyanate <-> H2O + hypothiocyanite | cytosol | 1.11.1.7, 1.2.4.4, 1.8.1.4 | EPX or LPO | 11013238, 31989833
MAR06535: chloride:hydrogen-peroxide oxidoreductase (hypochlorite-forming) | H2O + hypochlorite <-> chloride + H+ + H2O2 | cytosol | 1.11.1.7 | PRDX6 or EPX or LPO | 10753880
MAR06536: peroxidase (hypochlorite) | H+ + hypochlorite + nitrite <-> H2O + nitryl-chloride | cytosol | 1.11.1.7 | EPX or PXDN or LPO | 9450756
MAR06550: 1-Phosphatidyl-1D-myo-inositol 3,4-bisphosphate 3-phosphohydrolase | 1-phosphatidyl-1D-myo-inositol-3,4-bisphosphate + H2O -> 1-phosphatidyl-1D-myo-inositol-4-phosphate + Pi | cytosol | 3.1.3.67 | TPTE2 or PTEN | -
MAR06553: 1-phosphatidyl-1D-myo-inositol-4,5-bisphosphate 4-phosphohydrolase | H2O + phosphatidylinositol-4,5-bisphosphate -> 1-phosphatidyl-1D-myo-inositol-5-phosphate + Pi | cytosol | 3.1.3.78 | PIP4P2 or PIP4P1 | -
MAR06583: phosphatidylinositol-3,4,5-trisphosphate 3-phosphatase | 1-phosphatidyl-1D-myo-inositol-5-phosphate + H2O -> PI pool + Pi | cytosol | 3.1.3.67 | TPTE2 or PTEN | 7556092, 9367831
MAR00031: lipid droplet formation | 0.19 1,2-diacylglycerol-LD-TAG pool + 0.0014 1-acyl-PE pool + 0.0024 1-radyl-2-acyl-sn-glycero-3-phosphocholine + 0.0006 2-lysolecithin pool + 0.005 cholesterol + 0.34 cholesterol-ester pool + 0.0008 O-1-alk-1-enyl-2-acyl-sn-glycero-3-phosphoethanolamine + 0.0092 PC-LD pool + 0.0034 PE-LD pool + 0.0016 PI pool + 0.0002 PS-LD pool + 0.0004 SM pool + 0.44 TAG-LD pool + 0.005 fatty acid pool -> lipid droplet | cytosol | - | PLIN3 or FITM1 or PLIN2 or PLIN1 or PLIN4 or BSCL2 or FITM2 | -
MAR06579: 1-phosphatidylinositol-4-phosphate 5-kinase (PI pool) | ATP + PI pool -> 1-phosphatidyl-1D-myo-inositol-5-phosphate + ADP + H+ | cytosol | 2.7.1.68 | PIP5K1B or PIP5K1A or PIP5KL1 or PIP5K1C | 9211928, 10231032, 11493657, 10358929
MAR06587: phosphatidylinositol 3-kinase (1-phosphatidyl-1D-myo-inositol-5-phosphate) | 1-phosphatidyl-1D-myo-inositol-5-phosphate + ATP -> 1-phosphatidyl-myo-inositol-3,5-bisphosphate + ADP + H+ | cytosol | 2.7.1.137 | PIK3C3 | 9211928, 9043658, 11493657, 10358929
MAR06545: 1-phosphatidyl-myo-inositol-3,5-bisphosphate hydrolysis | 1-phosphatidyl-myo-inositol-3,5-bisphosphate + H2O -> 1-phosphatidyl-1D-myo-inositol-3-phosphate + Pi | cytosol | 3.1.3.- | MTMR7 or MTMR1 or MTMR2 or MTMR8 or TNS2 or NT5DC3 or FIG4 or SGPP1 or CTDSPL2 or PTPRQ or MTMR6 or DUSP11 or MTMR14 or INPPL1 or PMPCA or INPP5F or ASB12 or PLPP6 or SACM1L or MDP1 | -
MAR09932: cholesterol phosphorylation | 20.7045 ATP + 0.020401 cholesterol + 0.011658 CL pool + 0.27519 glucose-6-phosphate + 20.6508 H2O + 0.15446 PC-LD pool + 0.055374 PE-LD pool + 0.002914 PG-CL pool + 0.023315 PI pool + 0.005829 PS-LD pool + 0.017486 SM pool -> 20.6508 ADP + 20.6508 H+ + 20.6508 Pi + biomass | cytosol | - | - | - Closed in the default model.
MAR10063: Lipid pool for biomass reaction | 0.1155 cholesterol + 0.0115 cholesterol-ester pool + 0.0205 CL pool + 0.5029 PC-LD pool + 0.1905 PE-LD pool + 0.0096 PG-CL pool + 0.0692 PI pool + 0.019 PS-LD pool + 0.0613 SM pool -> lipid pool biomass | cytosol | - | - | -
MAR06592: 1-phosphatidylinositol-4-phosphate 5-kinase | 1-phosphatidyl-1D-myo-inositol-3,4-bisphosphate + ATP -> ADP + H+ + phosphatidylinositol-3,4,5-trisphosphate | cytosol | 2.7.1.68 | PIP5K1B or PIP5K1A or PIP5KL1 or PIP5K1C | 9211928, 10231032, 11493657, 10358929
MAR06558: phosphatidylinositol-3,4,5-trisphosphate 3-phosphatase | H2O + phosphatidylinositol-3,4,5-trisphosphate -> phosphatidylinositol-3,5-bisphosphate + Pi | cytosol | 3.1.3.67 | TPTE2 or PTEN | 7556092
MAR06591: phosphatidylinositol-3,5-bisphosphate hydrolysis | H2O + phosphatidylinositol-3,5-bisphosphate -> 1-phosphatidyl-1D-myo-inositol-5-phosphate + Pi | cytosol | 3.1.3.- | MTMR7 or PHPT1 or MTMR1 or MTMR2 or MTMR8 or TNS2 or NT5DC3 or FIG4 or NT5C or CTDSPL2 or PTPRQ or MTMR6 or MTMR14 or INPPL1 or PMPCA or INPP5F or NT5M or PLPP6 or SACM1L or MDP1 | 7556092
MAR06595: 1-phosphatidylinositol-4-phosphate 5-kinase | ATP + phosphatidylinositol-3,5-bisphosphate -> ADP + H+ + phosphatidylinositol-3,4,5-trisphosphate | cytosol | 2.7.1.68 | PIP5K1A or PIP5KL1 or PIP5K1C | 9211928, 10231032, 11493657, 10358929
MAR06603: peroxidase (urate) | H2O2 + urate <-> alloxan + 2 H+ + urea | extracellular | 1.11.1.7 | EPX or PXDN or LPO | 10600166
MAR06610: 5-hydroxyisourate decarboxylation | 5-hydroxyisourate + H2O -> allantoin + CO2 | cytosol | - | - | 8248161, 11342423
MAR06636: carboxylesterase (retinyl-ester) | H2O + retinyl-ester -> H+ + retinol + fatty acid pool | cytosol | 3.1.1.1, 3.1.1.3 | PNPLA4 or LIPE or PNPLA3 or LIPG or AADAC or DAGLA or RBP4 or CES5A or DAGLB or LIPC or CEL or CES3 or CES2 or PNLIP or PNPLA2 or LIPF or PNLIPRP1 or CES1 or PNLIPRP3 or PNLIPRP2 | -
MAR06634: cytochrome P450 (retinol) | NADPH + O2 + retinol -> 4-oxoretinol + H+ + H2O + NADP+ | cytosol | 1.14.-.- | CYP26A1 | -
MAR00023: 11-cis-retinol to vitamin A derivatives conversion | 11-cis-retinol [cytosol] + 18-hydroxy-all-trans-retinoate [cytosol] + 18-hydroxy-all-trans-retinoate [endoplasmic reticulum] + 4-hydroxyvitamin A1 [cytosol] + 4-hydroxyvitamin A1 [endoplasmic reticulum] + 4-OH-13-cis-retinal [cytosol] + 4-OH-13-cis-retinal [endoplasmic reticulum] + 4-OH-retinal [cytosol] + 4-OH-retinal [endoplasmic reticulum] + 4-oxo-13-cis-retinoate [endoplasmic reticulum] + 4-oxo-9-cis-retinal [cytosol] + 4-oxo-9-cis-retinal [endoplasmic reticulum] + 4-oxo-9-cis-retinoyl-beta-glucuronide [cytosol] + 4-oxo-9-cis-retinoyl-beta-glucuronide [endoplasmic reticulum] + 4-oxo-all-trans-retinoate [cytosol] + 4-oxo-all-trans-retinoate [endoplasmic reticulum] + 4-oxoretinol [cytosol] + 5,8-epoxy-13-cis-retinoate [cytosol] + 9-cis-retinol [cytosol] + N-retinylidene-N-retinylethanolamine [cytosol] -> vitamin A derivatives [cytosol] | several | - | - | -
MAR20068 | 4-oxoretinol + NAD+ -> H+ + NADH + all-trans-4-oxoretinal | cytosol | 1.1.1.- | ADH1B | -
MAR06655: cytochrome P450 (4-OH-9-cis-retinal) | 4-OH-9-cis-retinal + H+ + NADPH + O2 -> 4-oxo-9-cis-retinal + 2 H2O + NADP+ | cytosol | 1.14.14.1 | CYP1A2 | -
MAR06656: cytochrome P450 (4-OH-9-cis-retinal) | 4-OH-9-cis-retinal + H+ + NADPH + O2 -> 4-oxo-9-cis-retinal + 2 H2O + NADP+ | endoplasmic reticulum | 1.14.14.1 | CYP1A2 | -
MAR06663: 9,13-cis-retinoate to 9-cis-retinoate conversion | 9,13-cis-retinoate <-> 9-cis-retinoate | cytosol | 5.-.-.- | - | 9380738
MAR06664: cytochrome P450 (9-cis-retinoate) | 9-cis-retinoate + NADPH + O2 -> 4-oxo-9-cis-retinoate + H+ + H2O + NADP+ | cytosol | 1.14.-.- | CYP26B1 | 12091498, 10823918
MAR06668: glucuronosyltransferase (4-oxo-9-cis-retinoate) | 4-oxo-9-cis-retinoate + UDP-glucuronate <-> 4-oxo-9-cis-retinoyl-beta-glucuronide + UDP | cytosol | 2.4.1.17 | UGT2B10 or UGT2A3 or UGT2B28 or UGT3A1 or UGT2B4 or UGT1A6 or UGT3A2 or UGT2B7 or UGT2A1 or UGT2B15 or UGT2B17 or UGT2B11 or UGT1A5 or UGT1A9 or UGT1A1 or UGT1A8 or UGT1A10 or UGT1A3 or UGT1A7 or UGT1A4 | 8295481
MAR06666: glucuronosyltransferase (9-cis-retinoate) | 9-cis-retinoate + UDP-glucuronate -> 9-cis-retinoyl-beta-D-glucuronide + UDP | cytosol | 2.4.1.17 | UGT2B10 or UGT2A3 or UGT2B28 or UGT3A1 or UGT2B4 or UGT1A6 or UGT3A2 or UGT2B7 or UGT2A1 or UGT2B15 or UGT2B17 or UGT2B11 or UGT1A5 or UGT1A9 or UGT1A1 or UGT1A8 or UGT1A10 or UGT1A3 or UGT1A7 or UGT1A4 | 8295481
MAR06665: cytochrome P450 (9-cis-retinoate) | 9-cis-retinoate + NADPH + O2 -> 4-oxo-9-cis-retinoate + H+ + H2O + NADP+ | endoplasmic reticulum | 1.14.-.- | CYP26B1 | 12091498, 10823918
MAR06669: glucuronosyltransferase (4-oxo-9-cis-retinoate) | 4-oxo-9-cis-retinoate + UDP-glucuronate -> 4-oxo-9-cis-retinoyl-beta-glucuronide + UDP | endoplasmic reticulum | 2.4.1.17 | UGT2B10 or UGT2A3 or UGT2B28 or UGT3A1 or UGT2B4 or UGT1A6 or UGT3A2 or UGT2B7 or UGT2A1 or UGT2B15 or UGT2B17 or UGT2B11 or UGT1A5 or UGT1A9 or UGT1A1 or UGT1A8 or UGT1A10 or UGT1A3 or UGT1A7 or UGT1A4 | 8295481
MAR06667: glucuronosyltransferase (9-cis-retinoate) | 9-cis-retinoate + UDP-glucuronate -> 9-cis-retinoyl-beta-D-glucuronide + UDP | endoplasmic reticulum | 2.4.1.17 | UGT2B10 or UGT2A3 or UGT2B28 or UGT3A1 or UGT2B4 or UGT1A6 or UGT3A2 or UGT2B7 or UGT2A1 or UGT2B15 or UGT2B17 or UGT2B11 or UGT1A5 or UGT1A9 or UGT1A1 or UGT1A8 or UGT1A10 or UGT1A3 or UGT1A7 or UGT1A4 | 8295481
MAR06680: glucuronosyltransferase (13-cis-retinoate) | 13-cis-retinoate + UDP-glucuronate -> 13-cis-retinoyl-beta-D-glucuronide + UDP | endoplasmic reticulum | 2.4.1.17 | UGT2B10 or UGT2A3 or UGT2B28 or UGT3A1 or UGT2B4 or UGT1A6 or UGT3A2 or UGT2B7 or UGT2A1 or UGT2B15 or UGT2B17 or UGT2B11 or UGT1A5 or UGT1A9 or UGT1A1 or UGT1A8 or UGT1A10 or UGT1A3 or UGT1A7 or UGT1A4 | 10702251
MAR06681: cytochrome P450 (13-cis-retinoate) | 13-cis-retinoate + H+ + NADPH + O2 -> 4-oxo-13-cis-retinoate + H2O + NADP+ | cytosol | 1.14.-.- | CYP26B1 | 12091498, 10823918
MAR06682: cytochrome P450 (13-cis-retinoate) | 13-cis-retinoate + H+ + NADPH + O2 -> 4-oxo-13-cis-retinoate + H2O + NADP+ | endoplasmic reticulum | 1.14.-.- | CYP26B1 | 12091498, 10823918
MAR06691: A2PE-H2 hydrolysis | A2PE-H2 + H2O <-> APE + H+ + retinal | cytosol | - | - | -
MAR06690: APE hydrolysis | APE + H+ + H2O <-> PE-LD pool + retinal | cytosol | - | - | -
MAR06692: A2PE-H2 to A2PE conversion | A2PE-H2 + FAD <-> A2PE + FADH2 | cytosol | - | - | -
MAR06693: A2PE hydrolysis | A2PE + H2O <-> H+ + N-retinylidene-N-retinylethanolamine + phosphatidate-LD-PE pool | cytosol | - | - | -
MAR06702: cytochrome P450 (4-hydroxy-all-trans-retinoate) | 4-hydroxy-all-trans-retinoate + H+ + NADPH + O2 -> 4-oxo-all-trans-retinoate + 2 H2O + NADP+ | cytosol | 1.14.-.- | CYP26B1 | -
MAR06703: cytochrome P450 (4-hydroxy-all-trans-retinoate) | 4-hydroxy-all-trans-retinoate + H+ + NADPH + O2 -> 4-oxo-all-trans-retinoate + 2 H2O + NADP+ | endoplasmic reticulum | 1.14.-.- | CYP26B1 | -
MAR06705: glucuronosyltransferase (4-hydroxy-all-trans-retinoate) | 4-hydroxy-all-trans-retinoate + UDP-glucuronate -> H+ + rac-4-hydroxy-4-O-(beta-D-glucuronide)-all-trans-retinoate + UDP | endoplasmic reticulum | 2.4.1.17 | UGT2B10 or UGT2A3 or UGT2B28 or UGT3A1 or UGT2B4 or UGT1A6 or UGT3A2 or UGT2B7 or UGT2A1 or UGT2B15 or UGT2B17 or UGT2B11 or UGT1A5 or UGT1A9 or UGT1A1 or UGT1A8 or UGT1A10 or UGT1A3 or UGT1A7 or UGT1A4 | -
MAR06730: catechol O-methyltransferase (L-dopa) | L-dopa + SAM -> 3-O-methyldopa + H+ + SAH | cytosol | 2.1.1.6 | COMT or LRRC51 | 12075857
MAR06738: salsolinol-1-carboxylate hydrolysis | H2O + salsolinol-1-carboxylate <-> dopamine + pyruvate | cytosol | - | - | 10556560, 10556560, 8891914, 8891914, 8891914, 10556560
MAR06739: catechol O-methyltransferase (salsolinol-1-carboxylate) | salsolinol-1-carboxylate + SAM -> H+ + SAH + salsoline-1-carboxylate | cytosol | 2.1.1.6 | COMT or LRRC51 | 8891913, 10556560, 10556560, 8891913, 10556560, 10556560, 8891913, 8891913
MAR06740: dopa decarboxylase (salsolinol-1-carboxylate) | salsolinol-1-carboxylate -> 1,2-dehydrosalsolinol + CO2 + 2 H+ | cytosol | 4.1.1.28 | DDC | 10556560, 8891913, 10556560, 8891913, 10556560, 8891913, 10556560, 8891913
MAR06813: peroxidase (dopamine-O-quinone) | dopamine-O-quinone + H2O2 -> dopaminochrome + H+ + 2 H2O | cytosol | 1.11.1.7, 1.11.1.8, 1.11.2.2 | MPO or TPO or EPX or LPO | -
MAR06814: crystallin zeta (aminochrome-O-semiquinone) | aminochrome-O-semiquinone + NADP+ <-> dopaminochrome + NADPH | cytosol | 1.6.5.5 | CRYZ | -
MAR06817: crystallin zeta (dopaminochrome) | dopaminochrome + H+ + NADPH <-> leukoaminochrome + NADP+ | cytosol | 1.6.5.5 | CRYZ | 9164836
MAR06818: adrenaline to adrenochrome conversion | adrenaline + O2 -> adrenochrome + H+ + 2 H2O | cytosol | - | - | -
MAR06819: crystallin zeta (adrenochrome-O-semiquinone) | adrenochrome-O-semiquinone + H+ + NADP+ <-> adrenochrome + NADPH | cytosol | 1.6.5.5 | CRYZ | 9164836
MAR06823: crystallin zeta (noradrenochrome-O-semiquinone) | H+ + NADP+ + noradrenochrome-O-semiquinone <-> NADPH + noradrenochrome | cytosol | 1.6.5.5 | CRYZ | 9164836
MAR06836: glucuronosyltransferase (3,3,5-triiodo-L-thyronine-beta-D-glucuronoside) | 3,3,5-triiodo-L-thyronine-beta-D-glucuronoside + H+ + UDP <-> reverse triiodthyronine + UDP-glucuronate | cytosol | 2.4.1.17 | UGT2B10 or UGT2A3 or UGT2B28 or UGT3A1 or UGT2B4 or UGT1A6 or UGT3A2 or UGT2B7 or UGT2A1 or UGT2B15 or UGT2B17 or UGT2B11 or UGT1A5 or UGT1A9 or UGT1A1 or UGT1A8 or UGT1A10 or UGT1A3 or UGT1A7 or UGT1A4 | 1339448, 7263841, 8405382
MAR06834: thyroxine 5'-deiodinase (3,3-diiodo-L-thyronine) | 3,3-diiodo-L-thyronine + iodide + NADP+ <-> NADPH + reverse triiodthyronine | cytosol | 1.21.99.4 | DIO2 or DIO1 | -
MAR06838: sulfotransferase (PAPS) | PAPS + reverse triiodthyronine -> 3,5,3-triiodothyronine-4-sulfate + H+ + PAP | cytosol | 2.8.2.- | SULT1B1 or SULT1C2 | 10199779, 9463486, 8767510, 11397879, 12039030
MAR06839: steroid sulfatase (3,5,3-triiodothyronine-4-sulfate) | 3,5,3-triiodothyronine-4-sulfate + H2O -> H+ + reverse triiodthyronine + sulfate | cytosol | 3.1.6.2 | STS | 3988241, 8767510, 2765556, 7263841, 11861502
MAR03169: Glucuronosyltransferase | UDP-glucuronate + 2-Hydroxyamino-3,8-Dimethylimidazo[4,5-F]Quinoxaline -> H+ + UDP + 2-Hydroxyamino-Meiqx-N2-(Beta-1-Glucosiduronyl)-2-Hydroxyamino-3,8-Dimethylimidazo[4,5-F]Quinoxaline | cytosol | 2.4.1.17 | UGT1A1 | 10537291
MAR06490: glucuronosyltransferase (gamma-carboxyethyl-hydroxychroman) | gamma-carboxyethyl-hydroxychroman + UDP-glucuronate -> gamma-CEHC-glucuronide + UDP | cytosol | 2.4.1.17 | UGT2B10 or UGT2A3 or UGT2B28 or UGT3A1 or UGT2B4 or UGT1A6 or UGT3A2 or UGT2B7 or UGT2A1 or UGT2B15 or UGT2B17 or UGT2B11 or UGT1A5 or UGT1A9 or UGT1A1 or UGT1A8 or UGT1A10 or UGT1A3 or UGT1A7 or UGT1A4 | 10191290
MAR00034: 3-carboxy-alpha-chromanol to vitamin E derivatives conversion | 3-carboxy-alpha-chromanol + gamma-CEHC-glucuronide -> vitamin E derivatives | cytosol | - | - | -
MAR06492: klotho (gamma-CEHC-glucuronide) | gamma-CEHC-glucuronide + H2O <-> gamma-carboxyethyl-hydroxychroman + glucuronate + H+ | cytosol | 3.2.1.31 | KL | 10191290, 10191290
MAR06495: glucuronosyltransferase (3-carboxy-alpha-chromanol) | 3-carboxy-alpha-chromanol + UDP-glucuronate -> alpha-CEHC-glucuronide + UDP | cytosol | 2.4.1.17 | UGT2B10 or UGT2A3 or UGT2B28 or UGT3A1 or UGT2B4 or UGT1A6 or UGT3A2 or UGT2B7 or UGT2A1 or UGT2B15 or UGT2B17 or UGT2B11 or UGT1A5 or UGT1A9 or UGT1A1 or UGT1A8 or UGT1A10 or UGT1A3 or UGT1A7 or UGT1A4 | 10191290
MAR06496: klotho (alpha-CEHC-glucuronide) | alpha-CEHC-glucuronide + H2O -> 3-carboxy-alpha-chromanol + glucuronate + H+ | cytosol | 3.2.1.31 | KL | 10191290, 11818531, 11087858, 10690708
MAR06704: glucuronosyltransferase (4-hydroxy-all-trans-retinoate) | 4-hydroxy-all-trans-retinoate + UDP-glucuronate -> H+ + rac-4-hydroxy-4-O-(beta-D-glucuronide)-all-trans-retinoate + UDP | cytosol | 2.4.1.17 | UGT2B10 or UGT2A3 or UGT2B28 or UGT3A1 or UGT2B4 or UGT1A6 or UGT3A2 or UGT2B7 or UGT2A1 or UGT2B15 or UGT2B17 or UGT2B11 or UGT1A5 or UGT1A9 or UGT1A1 or UGT1A8 or UGT1A10 or UGT1A3 or UGT1A7 or UGT1A4 | -
MAR06720: kynurenine glucuronidation | 2 H+ + kynurenine + UDP-glucuronate -> 3-hydroxykynurenine-O-beta-D-glucoside + UDP | cytosol | - | - | -
MAR06848: thyroxine 5'-deiodinase (3,5-diiodo-L-thyronine) | 3,5-diiodo-L-thyronine + NADPH <-> 3-monoiodo-L-thyronine + iodide + NADP+ | cytosol | 1.21.99.4 | DIO2 or DIO1 | -
MAR06840: thyroxine 5'-deiodinase (3,5-diiodo-L-thyronine) | 3,5-diiodo-L-thyronine + iodide + NADP+ <-> NADPH + triiodothyronine | cytosol | 1.21.99.4 | DIO2 or DIO1 | -
MAR06849: thyroxine 5'-deiodinase (3,5-diiodo-L-thyronine) | 3,5-diiodo-L-thyronine + NADPH <-> 3-monoiodo-L-thyronine + iodide + NADP+ | endoplasmic reticulum | 1.21.99.4 | DIO2 or DIO1 | -
MAR06835: thyroxine 5'-deiodinase (3,3-diiodo-L-thyronine) | 3,3-diiodo-L-thyronine + iodide + NADP+ <-> NADPH + reverse triiodthyronine | endoplasmic reticulum | 1.21.99.4 | DIO2 or DIO1 | -
MAR06837: glucuronosyltransferase (reverse triiodthyronine) | reverse triiodthyronine + UDP-glucuronate -> 3,3,5-triiodo-L-thyronine-beta-D-glucuronoside + H+ + UDP | endoplasmic reticulum | 2.4.1.17 | UGT2B10 or UGT2A3 or UGT2B28 or UGT3A1 or UGT2B4 or UGT1A6 or UGT3A2 or UGT2B7 or UGT2A1 or UGT2B15 or UGT2B17 or UGT2B11 or UGT1A5 or UGT1A9 or UGT1A1 or UGT1A8 or UGT1A10 or UGT1A3 or UGT1A7 or UGT1A4 | 1339448, 7263841, 8405382
MAR06841: thyroxine 5'-deiodinase (3,5-diiodo-L-thyronine) | 3,5-diiodo-L-thyronine + iodide + NADP+ <-> NADPH + triiodothyronine | endoplasmic reticulum | 1.21.99.4 | DIO2 or DIO1 | -
MAR06879: 1,4-benzothiazine-O-quinonimine hydrolysis | 1,4-benzothiazine-O-quinonimine + H+ + H2O <-> 5-(S-L-cysteinyl)-dopaquinone | cytosol | - | - | 10490271, 10806337
MAR06878: 5-(S-L-cysteinyl)-dopaquinone to 5-S-cysteinyldopa conversion | 5-(S-L-cysteinyl)-dopaquinone + L-dopa <-> 5-S-cysteinyldopa + L-dopaquinone | cytosol | - | - | 10903891, 10903891, 10903891
MAR06880: 1,4-benzothiazine-O-quinonimine to 3,4-dihydro-1,4-benzothiazine-3... conversion | 1,4-benzothiazine-O-quinonimine + 5-S-cysteinyldopa <-> 3,4-dihydro-1,4-benzothiazine-3-carboxylate + 5-(S-L-cysteinyl)-dopaquinone | cytosol | - | - | 10490271, 10806337
MAR06881: 3,4-dihydro-1,4-benzothiazine-3-carboxylate decarboxylation | 3,4-dihydro-1,4-benzothiazine-3-carboxylate -> benzothiazine + CO2 + H+ | cytosol | - | - | 10806337, 10490271
MAR06882: 3,5-dihydroxy-3,4-dihydro-1,4-benzothiazine to benzothiazine conversion | 3,5-dihydroxy-3,4-dihydro-1,4-benzothiazine <-> benzothiazine + H2O | cytosol | - | - | 10806337, 10490271
MAR06885: crystallin zeta (L-dopachrome) | L-dopachrome + NADPH <-> dopachrome-O-semiquinone + H+ + NADP+ | cytosol | 1.6.5.5 | CRYZ | 12582999, 10903891, 10903891, 12582999, 10903891, 12582999, 10903891, 12582999
MAR06910: coenzyme Q3, methyltransferase (3-demethylubiquinol-10) | 3-demethylubiquinol-10 + SAM -> H+ + SAH + ubiquinol | mitochondria | 2.1.1.64 | COQ3 | -
MAR06927: methylcrotonoyl-CoA carboxylase (2-methylglutaconic acid) | 2-methylglutaconic acid + CoA + H+ <-> 2-methylglutaconyl-CoA + H2O | mitochondria | 6.4.1.4 | MCCC1 and MCCC2 | 7059658
MAR06926: methylcrotonoyl-CoA carboxylase (2-methylglutaconyl-CoA) | 2-methylglutaconyl-CoA + ADP + H+ + Pi <-> ATP + HCO3- + tiglyl-CoA | mitochondria | 6.4.1.4 | MCCC1 and MCCC2 | 7059658
MAR20112 | apoC-lys_btn + ATP + HCO3- -> ADP + carboxybiotin-carboxyl-carrier + H+ + Pi | mitochondria | 6.4.1.2 | ACACB | 10677481, 16721829, 17126822, 235695, 24055, 6116153, 6116159, 6116163, 6138355, 7732023, 9099716
MAR06933: primary-amine oxidase (spermine) | FAD + H2O + spermine -> FADH2 + H+ + NH3 + spermine monoaldehyde | peroxisome | 1.4.3.21, 1.4.3.22 | AOC1 or AOC3 or AOC2 | 7040832, 10047787
MAR06936: primary-amine oxidase (spermine monoaldehyde) | FAD + H2O + spermine monoaldehyde -> FADH2 + H+ + NH3 + spermine dialdehyde | peroxisome | 1.4.3.21, 1.4.3.22 | AOC1 or AOC3 or AOC2 | 10047787, 7040832
MAR06943: primary-amine oxidase (spermidine) | FAD + H2O + spermidine -> FADH2 + H+ + NH3 + spermidine monoaldehyde 1 | peroxisome | 1.4.3.21, 1.4.3.22 | AOC1 or AOC3 or AOC2 | 10047787, 7040832
MAR06949: primary-amine oxidase (spermidine monoaldehyde 1) | FAD + H2O + spermidine monoaldehyde 1 -> FADH2 + H+ + NH3 + spermidine dialdehyde | peroxisome | 1.4.3.21, 1.4.3.22 | AOC1 or AOC3 or AOC2 | 7040832, 10047787
MAR06946: primary-amine oxidase (spermidine) | FAD + H2O + spermidine -> FADH2 + H+ + NH3 + spermidine monoaldehyde 2 | peroxisome | 1.4.3.21, 1.4.3.22 | AOC1 or AOC3 or AOC2 | 7040832, 10047787
MAR06952: primary-amine oxidase (spermidine monoaldehyde 2) | FAD + H2O + spermidine monoaldehyde 2 -> FADH2 + H+ + NH3 + spermidine dialdehyde | peroxisome | 1.4.3.21, 1.4.3.22 | AOC1 or AOC3 or AOC2 | 10047787, 7040832
MAR06964: N(1)-acetylpolyamine oxidase (N1,N12-diacetylspermine) | FAD + H2O + N1,N12-diacetylspermine -> acetamidopropanal + FADH2 + N1-acetylspermidine | peroxisome | 1.5.3.13, 1.5.3.16 | SMOX or PAOX | 11454677, 9359869, 9359869, 9359869, 11454677, 9359869, 11454677, 11454677, 9359869, 9359869, 11454677, 9359869, 11454677, 11454677, 9359869, 11454677, 9359869, 11454677, 9359869, 11454677
MAR06966: deoxyhypusine synthase (1,3-diaminopropane) | 1,3-diaminopropane + 1-pyrroline <-> dehydrospermidine | cytosol | 2.5.1.46 | DHPS | 9188485, 9188485, 9188485, 9188485
MAR07130: 3-phosphoadenylylselenate reduction | 3-phosphoadenylylselenate + NADPH -> H+ + NADP+ + PAP + selenite | cytosol | - | - | -
MAR07138: flavin-containing monooxygenase (selenomethionine) | H+ + NADPH + O2 + selenomethionine -> H2O + NADP+ + selenomethionine-se-oxide | cytosol | 1.14.13.8 | FMO3 or FMO1 or FMO4 or FMO2 or FMO5 | 17173378, 15037206
MAR07160: Deoxynucleoside triphosphate:DNA deoxynucleotidyltransferase | 0.3 dATP + 0.2 dCTP + 0.2 dGTP + 0.3 dTTP -> DNA + PPi | nucleus | 2.7.7.7 | (POLE4 and POLE3) or (POLD1 and POLD3 and POLD2 and POLD4) or (POLA2 and POLA1) or (POLA2 and POLD1 and POLD3 and POLE2 and POLA1 and POLD2 and POLE4 and POLE3 and POLD4 and POLE) or REV3L or POLQ or POLB or POLI or RFC5 or TENT4A or POLK or POLM or POLN or POLG or POLL or POLH or POLG2 | -
MAR07163: exodeoxyribonuclease III (DNA) | DNA + H2O -> 0.3 dAMP + 0.2 dCMP + 0.2 dGMP + 0.3 dTMP + H+ | nucleus | 3.1.11.2 | (RAD1 and RAD9A) or TREX2 or TREX1 | -
MAR07161: nucleoside-triphosphate:RNA nucleotidyltransferase (DNA-directed) | 0.18 ATP + 0.3 CTP + 0.34 GTP + 0.18 UTP -> PPi + RNA | nucleus | 2.7.7.6, 2.7.7.19, 2.7.7.52 | (POLR3G or POLR3GL) and (PAPOLA or PAPOLG or TENT2 or PAPOLB) and (TUT7 or TUT4 or TUT1) and POLR2J and POLR3B and POLR2B and POLR3E and POLR1H and POLR1A and POLR2E and POLRMT and POLR2F and POLR3H and POLR2C and POLR2I and MTPAP and POLR1B and POLR3F and POLR1E and POLR2D and POLR2K and POLR3A and POLR3K and POLR2H and POLR2G and POLR3D and POLR1C and POLR2L and POLR2A and POLR3C and POLR1D | -
MAR07162: polyribonucleotide nucleotidyltransferase (RNA) | Pi + RNA -> 0.18 ADP + 0.3 CDP + 0.34 GDP + 0.18 UDP | cytosol | 2.7.7.8 | (POLR3G or POLR3GL) and (PAPOLA or PAPOLG or TENT2 or PAPOLB) and (TUT7 or TUT4 or TUT1) and POLR2J and POLR3B and POLR2B and POLR3E and POLR1H and POLR1A and POLR2E and POLRMT and POLR2F and POLR3H and POLR2C and POLR2I and MTPAP and POLR1B and POLR3F and POLR1E and POLR2D and POLR2K and POLR3A and POLR3K and POLR2H and POLR2G and POLR3D and POLR1C and POLR2L and POLR2A and POLR3C and POLR1D | -
MAR07164: exodeoxyribonuclease III (RNA) | H2O + RNA -> 0.18 AMP + 0.3 CMP + 0.34 GMP + H+ + 0.18 UMP | cytosol | 3.1.11.2 | (RAD1 and RAD9A) or TREX2 or TREX1 | -
MAR09547: N-acetylglucosamine-1-phosphate transferase subunits alpha and beta | lysosomal-enzyme-D-mannose + UDP-N-acetylglucosamine <-> lysosomal-enzyme-N-acetyl-D-glucosaminyl-phospho-D-mannose + UMP | cytosol | 2.7.8.17 | GNPTAB | -
MAR07267: GDPmannose:glycolipid 1,3-alpha-D-mannosyltransferase | beta-D-mannosyldiacetylchitobiosyldiphosphodolichol + GDP-mannose -> alpha-D-mannosyl-beta-D-mannosyl-diacetylchitobiosyldiphosphodolichol + GDP + H+ | cytosol | 2.4.1.132 | ALG2 | -
MAR07698: dTDPglucose 4-epimerase | dTDP-galactose <-> dTDP-glucose | cytosol | 5.1.3.2 | GALE | -
MAR07741: Ferredoxin:NADP+ oxidoreductase | H+ + NADP+ + 2 reduced ferredoxin <-> NADPH + 2 oxidized ferredoxin | mitochondria | 1.18.1.2 | FDXR | -
MAR08064: 3-sulfinoalanine to L-cysteate conversion | 2 3-sulfinoalanine + 2 H+ + O2 -> 2 L-cysteate | mitochondria | - | - | -
MAR08568: alpha-amylase (maltodecaose) | H2O + maltodecaose -> fructose + maltononaose | cytosol | 3.2.1.1 | LYZL1 or AMY2B or AMY2A | -
MAR04318: fructose phosphorylation | ATP + fructose -> ADP + fructose-3-phosphate + H+ | cytosol | 2.7.1.- | FN3K or FGGY | -
MAR04488: ITP:D-fructose 6-phosphotransferase | fructose + ITP -> fructose-6-phosphate + H+ + IDP | cytosol | 2.7.1.1 | HKDC1 or HK1 or HK2 or HK3 | 16906315, 7061426, 7150652, 8717435
MAR04301: UTP:D-fructose-6-phosphate 1-phosphotransferase | fructose-6-phosphate + UTP -> fructose-1,6-bisphosphate + H+ + UDP | cytosol | 2.7.1.11 | PFKP or PFKL or PFKM | 11945275, 4276999
MAR04489: dATP:D-fructose 6-phosphotransferase | dATP + fructose -> dADP + fructose-6-phosphate + H+ | cytosol | 2.7.1.1 | HKDC1 or HK1 or HK2 or HK3 | 16906315, 7061426, 7150652, 8717435
MAR08570: alpha-amylase (maltononaose) | 2 H2O + maltononaose -> 2 fructose + maltoheptaose | cytosol | 3.2.1.1 | LYZL1 or AMY1B or AMY1C or AMY1A or AMY2B or AMY2A | -
MAR08572: alpha-amylase (maltoheptaose) | H2O + maltoheptaose -> fructose + maltohexaose | cytosol | 3.2.1.1 | LYZL1 or AMY2B or AMY2A | -
MAR08574: alpha-amylase (maltohexaose) | H2O + maltohexaose -> fructose + maltopentaose | cytosol | 3.2.1.1 | LYZL1 or AMY2B or AMY2A | -
MAR08569: alpha-amylase (maltodecaose) | H2O + maltodecaose -> glucose + maltononaose | extracellular | 3.2.1.1 | LYZL1 or AMY1B or AMY1C or AMY1A or AMY2B or AMY2A | -
MAR08571: alpha-amylase (maltononaose) | 2 H2O + maltononaose -> 2 glucose + maltoheptaose | extracellular | 3.2.1.1 | LYZL1 or AMY1B or AMY1C or AMY1A or AMY2B or AMY2A | -
MAR08573: alpha-amylase (maltoheptaose) | H2O + maltoheptaose -> glucose + maltohexaose | extracellular | 3.2.1.1 | LYZL1 or AMY1B or AMY1C or AMY1A or AMY2B or AMY2A | -
MAR08575: alpha-amylase (maltohexaose) | H2O + maltohexaose -> glucose + maltopentaose | extracellular | 3.2.1.1 | LYZL1 or AMY1B or AMY1C or AMY1A or AMY2B or AMY2A | -
MAR08580: alpha-amylase (maltotriose) | H2O + maltotriose -> fructose + maltose | cytosol | 3.2.1.1 | LYZL1 or AMY2B or AMY2A | -
MAR08582: alpha-amylase (maltose) | H2O + maltose -> 2 fructose | cytosol | 3.2.1.1 | LYZL1 or AMY2B or AMY2A | -
MAR08581: alpha-amylase (maltotriose) | H2O + maltotriose -> glucose + maltose | extracellular | 3.2.1.1 | LYZL1 or AMY1B or AMY1C or AMY1A or AMY2B or AMY2A | -
MAR08617: Triphosphate phosphohydrolase | H2O + triphosphate -> H+ + Pi + PPi | mitochondria | - | - | -
MAR08752: peroxidase (methanol) | H2O2 + methanol -> formaldehyde + 2 H2O | lysosome | 1.11.1.7, 1.11.1.8, 1.11.2.2 | MPO or PRDX6 or EPX or LPO | -
MAR09022: TAG-chylomicron pool formation | TAG-extraction -> 0.5 TAG-chylomicron pool + 0.5 TAG-VLDL pool | extracellular | - | - | -
MAR09468: neurolysin (neurotensin) | H2O + neurotensin -> neurotensin 1-10 + neurotensin 11-13 | cytosol | 3.4.24.16 | NLN | 11284698, 9257187, 8869556
MAR09469: thimet oligopeptidase (dynorphin A-(1-8)) | dynorphin A-(1-8) + H2O -> dynorphin A-(1-5) + dynorphin A-(6-8) | cytosol | 3.4.24.15 | THOP1 | 11284698, 8373360
MAR09470: L-iditol:NAD+ 2-oxidoreductase | H+ + L-sorbose + NADH <-> L-iditol + NAD+ | cytosol | 1.1.1.14 | SORD | 6870831
MAR09472: tripeptidyl peptidase (neuromedin B) | H2O + neuromedin B -> neuromedin B(1-3) + neuromedin B(4-10) | cytosol | 3.4.14.9 | TPP1 | 12038963
MAR09473: carboxypeptidase A (neuromedin N) | H2O + neuromedin N -> leucine + neuromedin N(1-4) | cytosol | 3.4.17.1, 3.4.17.15 | CPA1 or CPA2 or CPA5 or CPA3 or CPA6 | 1309362
MAR09474: catechol O-methyltransferase (hippurate) | hippurate + SAM -> H+ + O-methylhippurate + SAH | cytosol | 2.1.1.6 | COMT or LRRC51 | 4436409
MAR09475: tissue kallikrein (somatostatin) | 2 H2O + somatostatin -> alanine + glycine + somatostatin fragment 3-14 | cytosol | 3.4.21.35 | KLK1 or KLK2 | 9355730
MAR09476: thyrotropin releasing hormone degrading enzyme (TRH) | H2O + TRH -> 5-oxoproline + histidyl-prolinamide | cytosol | 3.4.19.6 | TRHDE | 10491199
MAR09477: angiotensin I converting enzyme (N-acetyl-seryl-aspartyl-lysyl-proline) | H2O + N-acetyl-seryl-aspartyl-lysyl-proline -> lysyl-proline + N-acetyl-seryl-aspartate | cytosol | 3.4.15.1 | ACE | 11244003
MAR09478: angiotensin I converting enzyme (beta-casomorphin) | beta-casomorphin + H2O -> beta-casomorphin (1-6) + isoleucine | cytosol | 3.4.15.- | ACE2 | 10969042, 11815627
MAR09479: angiotensin I converting enzyme (neocasomorphin) | H2O + neocasomorphin -> isoleucine + neocasomorphin (1-5) | cytosol | 3.4.15.- | ACE2 | 10969042, 11815627
MAR09480: angiotensin I converting enzyme (apelin-13) | apelin-13 + H2O -> apelin-(1-12) + phenylalanine | cytosol | 3.4.15.- | ACE2 | 11815627, 10969042, 11384769
MAR09481: chymase (kinetensin) | 2 H2O + kinetensin -> kinetensin 1-7 + leucine + phenylalanine | cytosol | 3.4.21.39 | CMA1 | 1800960
MAR09482: carboxypeptidase A (kinetensin) | H2O + kinetensin -> kinetensin 1-8 + leucine | cytosol | 3.4.17.1, 3.4.17.15 | CPA1 or CPA2 or CPA5 or CPA3 or CPA6 | 1800960